One subsystem of A549_ATCC_Zielinski_2017_core (PhysiCelldFBA/dfba_sbml_models), a genome-scale metabolic model of Homo sapiens: 12 reactions and 41 genes.
The model file names no subsystems; reactions are grouped by the subsystem or pathway that their identifiers have in BiGG, VMH, KEGG or MetaCyc, so a group may be only a fragment of its pathway.

- D-Glycerate 2-phosphate <=> H2O + Phosphoenolpyruvate in the cytosol. enolase (EC 4.2.1.11), encoded by ENO3 or ENO3 or 26237 or ENO1 or ENO2.
- ADP + H+ + Phosphoenolpyruvate => ATP + Pyruvate in the cytosol. pyruvate kinase (EC 2.7.1.40), encoded by PKLR or PKLR or PKM or PKM or PKM or TMEM54.
- H+ + NADH + Pyruvate => L-Lactate + NAD+ in the cytosol. L-lactate dehydrogenase (EC 1.1.1.27), encoded by LDHA or LDHB or LDHC or LDHC or LDHAL6B or LDHAL6A or UEVLD or (LDHA and LDHB).
- ATP + D-Glucose => ADP + D-Glucose 6-phosphate + H+ in the cytosol. hexokinase (D-glucose:ATP) (EC 2.7.1.1, 2.7.1.2), encoded by GCK or GCK or GCK or HK1 or HK1 or HK1 or HK1 or HK1 or HK2 or HK3 or HKDC1.
- D-Glucose 6-phosphate => D-Fructose 6-phosphate in the cytosol. glucose-6-phosphate isomerase (EC 5.3.1.9), encoded by GPI.
- ATP + D-Fructose 6-phosphate => ADP + D-Fructose 1,6-bisphosphate + H+ in the cytosol. phosphofructokinase (EC 2.7.1.11), encoded by PFKL or PFKM or PFKL or (PFKL and PFKM) or (PFKL and PFKM) or PFKP or (PFKL and PFKP) or (PFKL and PFKP) or (PFKM and PFKP).
- D-Fructose 1,6-bisphosphate <=> Dihydroxyacetone phosphate + Glyceraldehyde 3-phosphate in the cytosol. fructose-bisphosphate aldolase (EC 4.1.2.13), encoded by ALDOA or ALDOC or ALDOA or ALDOA or ALDOB.
- Dihydroxyacetone phosphate <=> Glyceraldehyde 3-phosphate in the cytosol. triose-phosphate isomerase (EC 5.3.1.1), encoded by TPI1 or TPI1P2.
- Glyceraldehyde 3-phosphate + NAD+ + Phosphate => 3-Phospho-D-glyceroyl phosphate + H+ + NADH in the cytosol. glyceraldehyde-3-phosphate dehydrogenase (EC 1.2.1.12, 1.2.1.59), encoded by GAPDH or GAPDHS.
- 3-Phospho-D-glycerate + ATP <=> 3-Phospho-D-glyceroyl phosphate + ADP in the cytosol. phosphoglycerate kinase (EC 2.7.2.3), encoded by PGK1 or PGK2 or MIA3.
- CoA + NAD+ + Pyruvate => Acetyl-CoA + CO2 + NADH in the mitochondrion. pyruvate dehydrogenase (EC 1.2.1, 1.2.1.51, 1.2.4.1), encoded by (DLAT and DLD and PDHX and PDHA2 and PDHB) or (DLAT and DLD and PDHX and PDHA1 and PDHB).
- D-Glycerate 2-phosphate <=> 3-Phospho-D-glycerate in the cytosol. phosphoglycerate mutase (EC 5.4.2.1, 5.4.2.11, 5.4.2.12), encoded by PGAM1 or PGAM2 or PGAM2 or BPGM or BPGM.

Subsystem: Glycolysis / Gluconeogenesis